# De Novo Triacylglycerol Biosynthesis TG(18:3(6Z,9Z,12Z)/22:2(13Z,16Z)/20:4(8Z,11Z,14Z,17Z)) (SMP0156973)

Organism: Bos taurus
Category: Metabolite Pathway / Metabolic
Propagated by homology from SMP0024629

## Description
A triglyceride (TG, triacylglycerol, TAG, or triacylglyceride) is an ester derived from glycerol and three fatty acids. Triglycerides are the main constituents of body fat in humans and other animals, as well as vegetable fat. They are also present in the blood to enable the bidirectional transference of adipose fat and blood glucose from the liver, and are a major component of human skin oils. (Wikipedia) De novo biosynthesis of triglycerides is also known as the phosphatidic acid pathway, and it is mainly associated with the liver and adipose tissue. All membrane-localized enzymes are coloured dark green in the image. First, dihydroxyacetone phosphate (or glycerone phosphate) from glycolysis is used by the cytosolic enzyme glycerol-3-phosphate dehydrogenase [NAD(+)] to synthesize sn-glycerol 3-phosphate. Second, the mitochondrial outer membrane enzyme glycerol-3-phosphate acyltransferase esterifies an acyl-group to the sn-1 position of sn-glycerol 3-phosphate to form 1-acyl-sn-glycerol 3-phosphate (lysophosphatidic acid or LPA). The next three steps are localized to the endoplasmic reticulum membrane. The enzyme 1-acyl-sn-glycerol-3-phosphate acyltransferase converts LPA into phosphatidic acid (1,2-diacyl-sn-glycerol 3-phosphate) by esterifying an acyl-group to the sn-2 position of the glycerol backbone. Next, magnesium-dependent phosphatidate phosphatase catalyzes the conversion of phosphatidic acid into diacylglycerol. Last, the enzyme diacylglycerol O-acyltransferase synthesizes triacylglycerol from diacylglycerol and a fatty acyl-CoA.

## Reactions among these elements
1. Dihydroxyacetone phosphate + NADH => Glycerol 3-phosphate + NAD; enzyme: Glycerol-3-phosphate dehydrogenase [NAD(+)], cytoplasmic (GPD1)
2. γ-Linolenoyl-CoA + Glycerol 3-phosphate => Coenzyme A + LysoPA(18:3(6Z,9Z,12Z)/0:0); enzyme: Glycerol-3-phosphate acyltransferase (GNPAT)
3. LysoPA(18:3(6Z,9Z,12Z)/0:0) + Docosadienoyl-CoA => Coenzyme A + PA(18:3(6Z,9Z,12Z)/22:2(13Z,16Z)); enzyme: 1-Acyl-sn-glycerol-3-phosphate acyltransferase (AGPAT1)
4. PA(18:3(6Z,9Z,12Z)/22:2(13Z,16Z)) + Water => DG(18:3(6Z,9Z,12Z)/22:2(13Z,16Z)/0:0) + Phosphate; enzyme: Phosphatidate phosphatase
5. DG(18:3(6Z,9Z,12Z)/22:2(13Z,16Z)/0:0) + Eicosatetraenoyl-CoA => TG(18:3(6Z,9Z,12Z)/22:2(13Z,16Z)/20:4(8Z,11Z,14Z,17Z)) + Coenzyme A; enzyme: Diacylglycerol O-acyltransferase

## Proteins
Glycerol-3-phosphate dehydrogenase [NAD(+)], cytoplasmic (GPD1, Q5EA88)

## Metabolites
Coenzyme A; DG(18:3(6Z,9Z,12Z)/22:2(13Z,16Z)/0:0); Dihydroxyacetone phosphate; Docosadienoyl-CoA; Eicosatetraenoyl-CoA; Glycerol 3-phosphate; Hydrogen Ion; LysoPA(18:3(6Z,9Z,12Z)/0:0); NAD; NADH; PA(18:3(6Z,9Z,12Z)/22:2(13Z,16Z)); Phosphate; TG(18:3(6Z,9Z,12Z)/22:2(13Z,16Z)/20:4(8Z,11Z,14Z,17Z)); Water; γ-Linolenoyl-CoA

## References
PMID 16305752, PMID 16276094, PMID 11860120, PMID 19393038, PMID 11827942, PMID 12077321